# Cardiolipin Biosynthesis CL(a-13:0/i-12:0/i-17:0/i-16:0)[rac] (PW445422)

Organism: Mus musculus
Category: Metabolic
Propagated by homology from PW381623

## Description
Cardiolipin (CL) is an important component of the inner mitochondrial membrane where it constitutes about 20% of the total lipid composition. It is essential for the optimal function of numerous enzymes that are involved in mitochondrial energy metabolism (Wikipedia). Cardiolipin biosynthesis occurs mainly in the mitochondria, but there also exists an alternative synthesis route for CDP-diacylglycerol that takes place in the endoplasmic reticulum. This second route may supplement this pathway. All membrane-localized enzymes are coloured dark green in the image. First, dihydroxyacetone phosphate (or glycerone phosphate) from glycolysis is used by the cytosolic enzyme glycerol-3-phosphate dehydrogenase [NAD(+)] to synthesize sn-glycerol 3-phosphate. Second, the mitochondrial outer membrane enzyme glycerol-3-phosphate acyltransferase esterifies an acyl-group to the sn-1 position of sn-glycerol 3-phosphate to form 1-acyl-sn-glycerol 3-phosphate (lysophosphatidic acid or LPA). Third, the enzyme 1-acyl-sn-glycerol-3-phosphate acyltransferase converts LPA into phosphatidic acid (PA or 1,2-diacyl-sn-glycerol 3-phosphate) by esterifying an acyl-group to the sn-2 position of the glycerol backbone. PA is then transferred to the inner mitochondrial membrane to continue cardiolipin synthesis. Fourth, magnesium-dependent phosphatidate cytidylyltransferase catalyzes the conversion of PA into CDP-diacylglycerol. Fifth, CDP-diacylglycerol--glycerol-3-phosphate 3-phosphatidyltransferase synthesizes phosphatidylglycerophosphate (PGP). Sixth, phosphatidylglycerophosphatase and protein-tyrosine phosphatase dephosphorylates PGP to form phosphatidylglycerol (PG). Last, cardiolipin synthase catalyzes the synthesis of cardiolipin by transferring a phosphatidyl group from a second CDP-diacylglycerol to PG. It requires a divalent metal cation cofactor.

## Reactions among these elements
1. Dihydroxyacetone phosphate + NADH => Glycerol 3-phosphate + NAD; catalysed by Glycerol-3-phosphate dehydrogenase [NAD(+)], cytoplasmic (Gpd1)
2. Anteisotridecanoyl-CoA + Glycerol 3-phosphate => Coenzyme A + LysoPA(a-13:0/0:0); catalysed by Glycerol-3-phosphate acyltransferase
3. LysoPA(a-13:0/0:0) + Isododecanoyl-CoA => PA(a-13:0/i-12:0) + Coenzyme A; catalysed by 1-Acyl-sn-glycerol-3-phosphate acyltransferase epsilon
4. Cytidine triphosphate + PA(a-13:0/i-12:0) => Pyrophosphate + CDP-DG(a-13:0/i-12:0); catalysed by Phosphatidate cytidylyltransferase 2
5. CDP-DG(a-13:0/i-12:0) + Glycerol 3-phosphate => PGP(a-13:0/i-12:0) + Cytidine monophosphate; catalysed by CDP-diacylglycerol--glycerol-3-phosphate 3-phosphatidyltransferase, mitochondrial

## Proteins
Glycerol-3-phosphate dehydrogenase [NAD(+)], cytoplasmic (Gpd1, P13707); Glycerol-3-phosphate dehydrogenase [NAD(+)], cytoplasmic (Gpd1, Q5DTS5); 1-Acyl-sn-glycerol-3-phosphate acyltransferase epsilon (Agpat5, Q9D1E8); 1-acyl-sn-glycerol-3-phosphate acyltransferase epsilon (Agpat5, Q8CGN6); Phosphatidate cytidylyltransferase 2 (Cds2, Q99L43); Phosphatidate cytidylyltransferase 2 (Cds2, Q6NSU1); CDP-diacylglycerol--glycerol-3-phosphate 3-phosphatidyltransferase, mitochondrial (Pgs1, Q8BHF7); CDP-diacylglycerol--glycerol-3-phosphate 3-phosphatidyltransferase, mitochondrial (Pgs1, Q8R4R7); Phosphatidylglycerophosphatase and protein-tyrosine phosphatase 1 (Ptpmt1, Q66GT5); Phosphatidylglycerophosphatase and protein-tyrosine phosphatase 1 (Ptpmt1, Q9D622); Glycerol-3-phosphate acyltransferase; Cardiolipin synthase

## Genes in the diagram
Gpam, Crls1

## Metabolites
Anteisotridecanoyl-CoA; CDP-DG(a-13:0/i-12:0); CDP-DG(i-17:0/i-16:0); Coenzyme A; Cytidine monophosphate; Cytidine triphosphate; Dihydroxyacetone phosphate; Glycerol 3-phosphate; Hydrogen Ion; Isododecanoyl-CoA; LysoPA(a-13:0/0:0); NAD; NADH; PA(a-13:0/i-12:0); PG(16:0/16:0); PGP(a-13:0/i-12:0); Phosphate; Pyrophosphate; Water